One subsystem of I46 (AGStecher/OMM12-Resource), a genome-scale metabolic model of [Clostridium] innocuum: 4 reactions.

- D-glucose-6-phosphate ⇌ D-fructose-6-phosphate in the cytosol. D-glucose-6-phosphate aldose-ketose-isomerase (EC 5.3.1.9), no gene assigned.
- beta-D-Glucose 6-phosphate ⇌ D-fructose-6-phosphate in the cytosol. beta-D-Glucose 6-phosphate ketol-isomerase (EC 5.3.1.9), no gene assigned.
- D-glucose-6-phosphate ⇌ beta-D-Glucose 6-phosphate in the cytosol. alpha-D-Glucose 6-phosphate ketol-isomerase (EC 5.3.1.9), no gene assigned.
- 6-O-phosphonato-alpha-D-glucopyranose ⇌ 6-O-phosphonato-beta-D-fructofuranose in the cytosol. alpha-D-Glucose 6-phosphate ketol-isomerase (EC 5.3.1.9), no gene assigned.

Subsystem: sucrose biosynthesis III